Cardiolipin Biosynthesis CL(14:0/14:1(9Z)/15:0/25:0) (PW008511)

Organism: Saccharomyces cerevisiae S288C
Source: YMDB

Reactions of these enzymes among the pathway's metabolites
1. PA(14:0/14:1(9Z)) + Hydrogen Ion + Cytidine triphosphate => Pyrophosphate + CDP-DG(14:0/14:1(9Z)); enzyme: Phosphatidate cytidylyltransferase (CDS1), Phosphatidate cytidylyltransferase, mitochondrial (TAM41)
2. CDP-DG(14:0/14:1(9Z)) + Glycerol 3-phosphate => PGP(16:0/16:0) + Hydrogen Ion + Cytidine monophosphate; enzyme: CDP-diacylglycerol--glycerol-3-phosphate 3-phosphatidyltransferase (PGS1)
3. PGP(16:0/16:0) + water => phosphate + PG(16:0/16:0); enzyme: Phosphatidylglycerophosphatase GEP4, mitochondrial (GEP4)
4. PG(16:0/16:0) + CDP-DG(15:0/25:0) => Cytidine monophosphate + Hydrogen Ion + CL(14:0/14:1(9Z)/15:0/25:0); enzyme: Cardiolipin synthase (CRD1)
5. CL(14:0/14:1(9Z)/15:0/25:0) => 1-MLCL(0:0/14:0/14:1(9Z)/15:0); enzyme: Cld1p (N1P9W4)
6. 2-MLCL(14:0/14:1(9Z)/15:0/0:0) => CL(14:0/14:1(9Z)/15:0/25:0); enzyme: Taz1p (N1NWI7)

Proteins
Probable 1-acyl-sn-glycerol-3-phosphate acyltransferase (SLC1, YDL052C, P33333); Glycerol-3-phosphate O-acyltransferase 1 (GPT1, YBL011W, P32784); Glycerol-3-phosphate O-acyltransferase 2 (GPT2, YKR067W, P36148); Lysophospholipid acyltransferase (ALE1, YOR175C, Q08548); CDP-diacylglycerol--glycerol-3-phosphate 3-phosphatidyltransferase (PGS1, YCL004W, P25578); Phosphatidate cytidylyltransferase (CDS1, YBR029C, P38221); Cardiolipin synthase (CRD1, YDL142C, Q07560); Lipase 5 (TGL5, YOR081C, Q12043); Lipase 4 (TGL4, YKR089C, P36165); Phosphatidylglycerophosphatase GEP4, mitochondrial (GEP4, YHR100C, P38812); Taz1p (N1NWI7); Cld1p (N1P9W4); Mitochondrial distribution and morphology protein 35 (MDM35, YKL053C-A, O60200); Mitochondrial distribution and morphology protein 10 (MDM10, YAL010C, P18409); Maintenance of mitochondrial morphology protein 1 (MMM1, YLL006W, P41800); Mitochondrial distribution and morphology protein 34 (MDM34, YGL219C, P53083); Phosphatidate cytidylyltransferase, mitochondrial (TAM41, YGR046W, P53230); Protein UPS1, mitochondrial (UPS1, YLR193C, Q05776); Lysophosphatidic acid:oleoyl-CoA acyltransferase 1 (LOA1, YPR139C, Q06508); Mitochondrial distribution and morphology protein 12 (MDM12, YOL009C, Q92328)

Metabolites
Coenzyme A; Glycerol 3-phosphate; Pyrophosphate; LPA(16:0/0:0); Cytidine triphosphate; Palmityl-CoA; Dihydroxyacetone phosphate; Cytidine monophosphate; NADPH; NADP; hexadec-2-enoyl-CoA; palmitoyl-CoA; hydron; water; phosphate; PA(16:0/16:1(9Z)); CL(14:0/14:1(9Z)/15:0/25:0); 1-MLCL(0:0/14:0/14:1(9Z)/15:0); 2-MLCL(14:0/14:1(9Z)/15:0/0:0); CDP-DG(14:0/14:1(9Z)); CDP-DG(15:0/25:0); PA(14:0/14:1(9Z)); PGP(16:0/16:0); PG(16:0/16:0); Glycerone phosphate